Inorganic Ion Transport and Metabolism in Pseudomonas putida KT2440
Subsystem of m9-EX_glc_e:7.44Context_Model (extrevaro/e-merlin), a genome-scale metabolic model of Pseudomonas putida KT2440. It holds 43 reactions and 75 genes.
The model file names no subsystems; reactions are grouped by the subsystem or pathway that their identifiers have in BiGG, VMH, KEGG or MetaCyc, so a group may be only a fragment of its pathway.

- Calcium [cytosol] + Sodium [periplasm] <=> Calcium [periplasm] + Sodium [cytosol]. Calcium / sodium antiporter (1:1), encoded by PP_0928.
- ATP C10H12N5O13P3 [cytosol] + Cadmium [cytosol] + H2O [cytosol] => ADP C10H12N5O10P2 [cytosol] + Cadmium [periplasm] + H+ [cytosol] + Phosphate [cytosol]. Cadmium (Cd+2) ABC transporter (periplasm) (EC 3.6.3.3, 3.6.3.46), encoded by PP_5139.
- Cadmium [cytosol] + H+ [periplasm] => Cadmium [periplasm] + H+ [cytosol]. Cadmium (Cd+2) transport out via proton antiport (periplasm), encoded by PP_4774.
- Reduced FMN + Isethionic acid + O2 => FMN C17H19N4O9P + Glycolaldehyde + H2O + H+ + Sulfite in the cytosol. FMNH2-dependent monooxygenase (EC 1.14.14.5), encoded by PP_0238 or PP_2765 or PP_3219.
- Reduced FMN + Methanesulfonate + O2 => Formaldehyde + FMN C17H19N4O9P + H2O + H+ + Sulfite in the cytosol. FMNH2-dependent monooxygenase (methanesulfonate) (EC 1.14.14.34, 1.14.14.5, 1.14.14.), encoded by PP_0238.
- Ethanesulfonate + Reduced FMN + O2 => Acetaldehyde + FMN C17H19N4O9P + H2O + H+ + Sulfite in the cytosol. FMNH2-dependent monooxygenase (ethanesulfonate), encoded by PP_0238.
- Butanesulfonate + Reduced FMN + O2 => Butanal C4H8O + FMN C17H19N4O9P + H2O + H+ + Sulfite in the cytosol. FMNH2-dependent monooxygenase (butanesulfonate) (EC 1.14.14.5), encoded by PP_0238.
- Reduced FMN + O2 + Sulfoacetate => FMN C17H19N4O9P + Glyoxylate + H2O + H+ + Sulfite in the cytosol. FMNH2-dependent monooxygenase (sulfoacetate), encoded by PP_0238.
- Fe2+ [cytosol] + H+ [periplasm] => Fe2+ [periplasm] + H+ [cytosol]. Iron (Fe+2) transport out via proton antiport (periplasm), encoded by PP_4774.
- 4 Fe2+ + 4 H+ + O2 => 4 Iron (Fe3+) + 2 H2O in the periplasm. Ferroxidase (EC 1.16.3.1), encoded by PP_1082 or PP_2205 or PP_5380.
- ATP C10H12N5O13P3 [cytosol] + Iron (Fe3+) [periplasm] + H2O [cytosol] => ADP C10H12N5O10P2 [cytosol] + Iron (Fe3+) [cytosol] + H+ [cytosol] + Phosphate [cytosol]. Iron (III) transport via ABC system (periplasm to cytoplasm) (EC 3.6.3.30), encoded by (PP_1078 and PP_4881 and PP_4882) or (PP_1078 and PP_5195 and PP_5196).
- H+ [periplasm] + Mercury charged 2 Hg [cytosol] => H+ [cytosol] + Mercury charged 2 Hg [periplasm]. Mercury (Hg+2) transport out via proton antiport (periplasm), encoded by PP_4774.
- Magnesium [periplasm] => Magnesium [cytosol]. Magnesium (+2) transport in via diffusion, encoded by PP_1843 or PP_4471.
- ATP C10H12N5O13P3 [cytosol] + H2O [cytosol] + Magnesium [periplasm] => ADP C10H12N5O10P2 [cytosol] + H+ [cytosol] + Magnesium [cytosol] + Phosphate [cytosol]. Magnesium (Mg+2) ABC transporter (ubtake, periplasm) (EC 3.6.3.2), encoded by PP_2645.
- ATP C10H12N5O13P3 [cytosol] + H2O [cytosol] + Molybdate [periplasm] => ADP C10H12N5O10P2 [cytosol] + H+ [cytosol] + Molybdate [cytosol] + Phosphate [cytosol]. Molybdate transport via ABC system (periplasm) (EC 3.6.3.29), encoded by PP_3828 and PP_3829 and PP_3830.
- 3 H+ [periplasm] + 2 Sodium [cytosol] => 3 H+ [cytosol] + 2 Sodium [periplasm]. Sodium proton antiporter (H:NA is 1.5) (periplasm), encoded by PP_4031.
- 2 H+ [periplasm] + Sodium [cytosol] => 2 H+ [cytosol] + Sodium [periplasm]. Sodium proton antiporter (H:NA is 2) (periplasm), encoded by PP_1132 or PP_3958.
- Ammonium [periplasm] <=> Ammonium [cytosol]. Ammonia reversible transport (periplasm), encoded by PP_2106 or PP_5233.
- H+ [periplasm] + Nitrite [periplasm] <=> H+ [cytosol] + Nitrite [cytosol]. Nitrite transport in via proton symport, reversible (periplasm), encoded by PP_1156 or PP_2092.
- O2 [periplasm] <=> O2 [cytosol]. O2 transport via diffusion (periplasm), encoded by PP_s0001.
- H+ [periplasm] + Phosphate [periplasm] <=> H+ [cytosol] + Phosphate [cytosol]. Phosphate reversible transport via symport (periplasm), encoded by PP_1373 or PP_4103.
- ATP C10H12N5O13P3 [cytosol] + H2O [cytosol] + Selenate [periplasm] => ADP C10H12N5O10P2 [cytosol] + H+ [cytosol] + Phosphate [cytosol] + Selenate [cytosol]. Selenatenate transport via ABC system (periplasm), encoded by (PP_0231 and PP_0232 and PP_0233) or (PP_0237 and PP_0239 and PP_0240) or (PP_4305 and PP_5168 and PP_5170 and PP_5171) or (PP_5168 and PP_5169 and PP_5170 and PP_5171).
- H+ [periplasm] + Sulfate [periplasm] => H+ [cytosol] + Sulfate [cytosol]. Sulfate transport in via proton symport (periplasm to cytoplasm), encoded by PP_0718 or PP_1407.
- ATP C10H12N5O13P3 [cytosol] + H2O [cytosol] + Sulfate [periplasm] => ADP C10H12N5O10P2 [cytosol] + H+ [cytosol] + Phosphate [cytosol] + Sulfate [cytosol]. Sulfate transport via ABC system (periplasm) (EC 3.6.3.25), encoded by (PP_4305 and PP_5168 and PP_5169 and PP_5170) or (PP_5168 and PP_5169 and PP_5170 and PP_5171).
- ATP C10H12N5O13P3 [cytosol] + H2O [cytosol] + Thiosulfate [periplasm] => ADP C10H12N5O10P2 [cytosol] + H+ [cytosol] + Phosphate [cytosol] + Thiosulfate [cytosol]. Thiosulfate transport via ABC system (periplasm) (EC 3.6.3.25), encoded by (PP_4305 and PP_5168 and PP_5169 and PP_5170) or (PP_5168 and PP_5169 and PP_5170 and PP_5171).
- ATP C10H12N5O13P3 [cytosol] + H2O [cytosol] + Tungstate [periplasm] => ADP C10H12N5O10P2 [cytosol] + H+ [cytosol] + Phosphate [cytosol] + Tungstate [cytosol]. Tungstate transport via ABC system (periplasm) (EC 3.6.3.55), encoded by PP_3828 and PP_3829 and PP_3830.
- Arsenate + 2 Reduced glutathione => Arsenite + Oxidized glutathione + H2O in the cytosol. Arsenate reductase (EC 1.20.4.1), encoded by PP_1645 or PP_1928 or PP_2716.
- 2 Chloride [periplasm] + H+ [cytosol] => 2 Chloride [cytosol] + H+ [periplasm]. Chloride transport out via proton antiport (2:1) (periplasm), encoded by PP_3959.
- ATP C10H12N5O13P3 [cytosol] + Copper [cytosol] + H2O [cytosol] => ADP C10H12N5O10P2 [cytosol] + Copper [periplasm] + H+ [cytosol] + Phosphate [cytosol]. Copper (Cu+2) ABC transporter (periplasm) (EC 3.6.3, 3.6.3.4), encoded by PP_0586.
- Copper [periplasm] => Copper [cytosol]. Copper transport in via permease (no H+), no gene assigned.
- H+ [periplasm] + Potassium [periplasm] => H+ [cytosol] + Potassium [cytosol]. Potassium transport in via proton symport (periplasm), encoded by PP_1200 or (PP_0065 and PP_3953) or (PP_0065 and PP_4507).
- H+ [periplasm] + Potassium [cytosol] => H+ [cytosol] + Potassium [periplasm]. Potassium transport out via proton antiport (periplasm), encoded by PP_0713 or PP_3311 or PP_5066 or PP_5246 or (PP_2225 and PP_2226 and PP_2227 and PP_2228 and PP_2229 and PP_2230).
- H+ [periplasm] + Manganese [cytosol] => H+ [cytosol] + Manganese [periplasm]. Manganese (Mn+2) transport out via proton antiport (periplasm), encoded by PP_4774.
- ATP C10H12N5O13P3 [cytosol] + H2O [cytosol] + Manganese [periplasm] => ADP C10H12N5O10P2 [cytosol] + H+ [cytosol] + Manganese [cytosol] + Phosphate [cytosol]. Manganese Mn2 transport via ABC system periplasm (EC 3.6.3.35), encoded by PP_3801 and PP_3802 and PP_3803.
- H+ [periplasm] + Nickel [cytosol] => H+ [cytosol] + Nickel [periplasm]. Nickle (Ni+2) transport out via proton antiport (periplasm), encoded by PP_4774.
- Nickel [periplasm] => Nickel [cytosol]. Nickel (+2) transport in via permease (no H+), encoded by PP_1843.
- ATP C10H12N5O13P3 [cytosol] + H2O [cytosol] + Nickel [cytosol] => ADP C10H12N5O10P2 [cytosol] + H+ [cytosol] + Nickel [periplasm] + Phosphate [cytosol]. Nickle (Ni+2) ABC transporter (periplasm) (EC 3.6.3.24), encoded by PP_3345 or PP_3346.
- ATP C10H12N5O13P3 [cytosol] + H2O [cytosol] + Nickel [periplasm] => ADP C10H12N5O10P2 [cytosol] + H+ [cytosol] + Nickel [cytosol] + Phosphate [cytosol]. Nickel transport via ABC system (uptake, periplasm) (EC 3.6.3.24), encoded by PP_2645 or (PP_3342 and PP_3343 and PP_3344 and PP_3345 and PP_3346).
- ATP C10H12N5O13P3 [cytosol] + H2O [cytosol] + Zinc [cytosol] => ADP C10H12N5O10P2 [cytosol] + H+ [cytosol] + Phosphate [cytosol] + Zinc [periplasm]. Zinc (Zn+2) ABC transporter, efflux (periplasm) (EC 3.6.3.5), encoded by PP_0041 or PP_5139.
- ATP C10H12N5O13P3 [cytosol] + H2O [cytosol] + Zinc [periplasm] => ADP C10H12N5O10P2 [cytosol] + H+ [cytosol] + Phosphate [cytosol] + Zinc [cytosol]. Zinc (Zn+2) transport via ABC system (periplasm) (EC 3.6.3.5), encoded by (PP_0117 and PP_0118 and PP_0120) or (PP_3801 and PP_3802 and PP_3803).
- H+ [periplasm] + Zinc [cytosol] => H+ [cytosol] + Zinc [periplasm]. Zinc (Zn+2) transport out via proton antiport (periplasm), encoded by PP_4774.
- Co2+ [cytosol] + H+ [periplasm] => Co2+ [periplasm] + H+ [cytosol]. Cobalt (Co+2) transport out via proton antiport (periplasm), encoded by PP_4774.
- Co2+ [periplasm] => Co2+ [cytosol]. Cobalt transport in via permease (no H+), encoded by PP_1843 or PP_2955.